One subsystem of Gut microbiome atlas model msp_1299, a genome-scale metabolic model of Faecalitalea sp. Marseille-P3755 (metagenomic species pangenome msp_1299): 4 reactions.
The model file names no subsystems; reactions are grouped by the subsystem or pathway that their identifiers have in BiGG, VMH, KEGG or MetaCyc, so a group may be only a fragment of its pathway.

reaction | equation | compartment | EC | gene rule | PMID
rxn02527 | NADH + H+ + Butanal -> NAD + n-Butanol | cytosol | 1.1.1.- | - | -
rxn02528 | NADPH + H+ + Butanal <-> NADP + n-Butanol | cytosol | 1.1.1.- | - | -
rxn02768 | H2O + Glutaconyl-1-CoA <-> 2-Hydroxyglutaryl-CoA | cytosol | 4.2.1.- | - | -
(E)-Glutaconate CoA-transferase | Acetyl-CoA + 2-Hydroxyglutarate <-> Acetate + 2-Hydroxyglutaryl-CoA | cytosol | 2.8.3.12 | - | -

Subsystem: Butanoate metabolism